Aminobenzoate degradation in Bifidobacterium longum subsp. longum (strain BBMN68)
Subsystem of Path2Models BMID000000141387, a genome-scale metabolic model of Bifidobacterium longum subsp. longum (strain BBMN68). It holds 1 reaction and 1 gene.
The model assigns no subsystems; reactions are grouped by the KEGG pathway of their KEGG reaction, so a group may be only a fragment of its pathway. Arrows are two-way because the pipeline did not curate directions.

1. Benzoyl phosphate phosphohydrolase, EC 3.6.1.7
   H2O + Benzoyl phosphate ⇌ 2 H(+) + benzoate + phosphate  (intracellular)
   Genes: BBMN68_179